Transport, Inner Membrane in an organism or community that the file does not name
Subsystem of TannulataAnkara (maureencarey/paradigm), a genome-scale metabolic model of an organism or community that the file does not name. It holds 7 reactions and 1 gene.
The model file names no subsystems; reactions are grouped by the subsystem or pathway that their identifiers have in BiGG, VMH, KEGG or MetaCyc, so a group may be only a fragment of its pathway.

reaction | equation | compartment | EC | gene rule | PMID
Phosphatidylserine transport via ABC system (n-C14:0, periplasm) | ATP [cytosol] + H2O [cytosol] + Phosphatidylserine (ditetradecanoyl, n-C14:0) [cytosol] → ADP [cytosol] + H+ [cytosol] + Phosphate [cytosol] + Phosphatidylserine (ditetradecanoyl, n-C14:0) [periplasm] | several | - | TA13290-t26_1-p1 | -
Phosphatidylserine transport via ABC system (n-C18:0, periplasm) | ATP [cytosol] + H2O [cytosol] + Phosphatidylserine (dioctadecanoyl, n-C18:0) [cytosol] → ADP [cytosol] + H+ [cytosol] + Phosphate [cytosol] + Phosphatidylserine (dioctadecanoyl, n-C18:0) [periplasm] | several | - | TA13290-t26_1-p1 | -
Phosphatidylserine transport via ABC system (n-C14:1, periplasm) | ATP [cytosol] + H2O [cytosol] + Phosphatidylserine (ditetradec-7-enoyl, n-C14:1) [cytosol] → ADP [cytosol] + H+ [cytosol] + Phosphate [cytosol] + Phosphatidylserine (ditetradec-7-enoyl, n-C14:1) [periplasm] | several | - | TA13290-t26_1-p1 | -
Phosphatidylserine transport via ABC system (n-C16:1, periplasm) | ATP [cytosol] + H2O [cytosol] + Phosphatidylserine (dihexadec-9-enoyl, n-C16:1) [cytosol] → ADP [cytosol] + H+ [cytosol] + Phosphate [cytosol] + Phosphatidylserine (dihexadec-9-enoyl, n-C16:1) [periplasm] | several | - | TA13290-t26_1-p1 | -
Phosphatidylserine transport via ABC system (n-C12:0, periplasm) | ATP [cytosol] + H2O [cytosol] + Phosphatidylserine (didodecanoyl, n-C12:0) [cytosol] → ADP [cytosol] + H+ [cytosol] + Phosphate [cytosol] + Phosphatidylserine (didodecanoyl, n-C12:0) [periplasm] | several | - | TA13290-t26_1-p1 | -
Phosphatidylserine transport via ABC system (n-C16:0, periplasm) | ATP [cytosol] + H2O [cytosol] + Phosphatidylserine (dihexadecanoyl, n-C16:0) [cytosol] → ADP [cytosol] + H+ [cytosol] + Phosphate [cytosol] + Phosphatidylserine (dihexadecanoyl, n-C16:0) [periplasm] | several | - | TA13290-t26_1-p1 | -
Phosphatidylserine transport via ABC system (n-C18:1, periplasm) | ATP [cytosol] + H2O [cytosol] + Phosphatidylserine (dioctadec-11-enoyl, n-C18:1) [cytosol] → ADP [cytosol] + H+ [cytosol] + Phosphate [cytosol] + Phosphatidylserine (dioctadec-11-enoyl, n-C18:1) [periplasm] | several | - | TA13290-t26_1-p1 | -